One subsystem of AGORA2 Salmonella enterica subsp enterica serovar Paratyphi C strain, a genome-scale metabolic model of Salmonella enterica subsp enterica serovar Paratyphi C strain, version 2.01: 12 reactions and 3 genes.

1. Dihydrouracil Dehydrogenase (NADP) (5,6-dihydro-fluorouracil)
   5,6-Dihydro-5-fluorouracil + NADP+ <-> 5-Fluorouracil + H+ + NADPH  (cytosol)
   Genes: 476213.4.1564_36.peg

2. 5-aminosalicylic acid acetylation
   5-Aminosalicylic Acid (Mesalamine) + Acetyl-CoA -> N-Acetyl-5-Aminosalicylic Acid + CoA  (cytosol)
   Genes: 476213.4.2212_48.peg

3. Chloramphenicol Microbiota nitroreduction, periplasmatic
   Chloramphenicol [periplasm] + H+ [cytosol] + NADPH [cytosol] <-> H2O [cytosol] + NADP+ [cytosol] + Nitrosochloramphenicol [periplasm]

4. Cytochrome Cbb3 oxidase (Ubiquinol), periplasmatic
   4 H+ [cytosol] + 0.5 O2 [cytosol] + Ubiquinol-8 [cytosol] -> H2O [cytosol] + 4 H+ [periplasm] + Ubiquinone-8 [cytosol]

5. Clonazepam Microbiota nitroreduction, periplasmatic
   Clonazepam [periplasm] + 3 H+ [cytosol] + 3 NADPH [cytosol] <-> 7-Aminoclonazepam [periplasm] + 2 H2O [cytosol] + 3 NADP+ [cytosol]

6. Cytosine Deaminase (5-Fluorocytosine)
   5-Fluorocytosine + H2O + H+ -> 5-Fluorouracil + Ammonium  (cytosol)
   Genes: 476213.4.3463.peg

7. H+/K+ Gastric/Non-Gastric P-ATPase And ABC ATPase, periplasmatic, EC 3.6.3.10, 3.6.3.12
   ATP [cytosol] + H2O [cytosol] + potassium [periplasm] -> ADP [cytosol] + H+ [periplasm] + potassium [cytosol] + phosphate [cytosol]

8. 5-aminosalicylic acid acetylation
   Acetyl-CoA + Isoniazid <-> N-Acetylisoniazid + CoA  (cytosol)
   Genes: 476213.4.2212_48.peg

9. Nitrazepam Microbiota nitroreduction, periplasmatic
   3 H+ [periplasm] + 3 NADPH [cytosol] + Nitrazepam, Benzalin, Neozepam [periplasm] <-> 7-Amino Nitrozepam [periplasm] + 2 H2O [periplasm] + 3 NADP+ [cytosol]

10. Selenate reductase (2-demethylmenaquinone), periplasmatic
   2-Demethylmenaquinol 8 [cytosol] + selenate [periplasm] -> 2-Demethylmenaquinone 8 [cytosol] + H2O [periplasm] + selenite [periplasm]

11. Selenate reductase (Menaquinol), periplasmatic
   Menaquinol 8 [cytosol] + selenate [periplasm] -> H2O [periplasm] + Menaquinone 8 [cytosol] + selenite [periplasm]

12. NAD(P) transhydrogenase, periplasmatic, EC 1.6.1.1
   2 H+ [periplasm] + NADH [cytosol] + NADP+ [cytosol] -> 2 H+ [cytosol] + NAD+ [cytosol] + NADPH [cytosol]

Subsystem: Drug metabolism